# RNA degradation - Bacillus thuringiensis serovar kurstaki HD-1
KEGG pathway bthi03018
Organism: Bacillus thuringiensis serovar kurstaki HD-1 (Prokaryotes > Bacteria > Bacilli > Bacillus)
The steps and any description are KEGG's general ones. This genome's genes are matched to them by orthology.
Class: Genetic Information Processing > Folding, sorting and degradation

The correct processing, quality control and turnover of cellular RNA molecules are critical to many aspects in the expression of genetic information. In eukaryotes, two major pathways of mRNA decay exist and both pathways are initiated by poly(A) shortening of the mRNA. In the 5' to 3' pathway, this is followed by decapping which then permits the 5' to 3' exonucleolytic degradation of transcripts. In the 3' to 5' pathway, the exosome, a large multisubunit complex, plays a key role. The exosome exists in archaeal cells, too. In bacteria, endoribonuclease E, a key enzyme involved in RNA decay and processing, organizes a protein complex called degradosome. RNase E or R interacts with the phosphate-dependent exoribonuclease polynucleotide phosphorylase, DEAD-box helicases, and additional factors in the RNA-degrading complex.

[Genes]
* eno (BTK_27085): enolase [K01689; EC 4.2.1.11]
* BTK_20120: polynucleotide phosphorylase/polyadenylase [K00962; EC 2.7.7.8]
* BTK_27020: ribonuclease R [K12573; EC 3.1.13.1]
* BTK_27055: ribonuclease R [K12573; EC 3.1.13.1]
* BTK_01225: DEAD/DEAH box helicase [K05592; EC 5.6.2.7]
* BTK_13345: DEAD-box ATP-dependent RNA helicase CshA [K05592; EC 5.6.2.7]
* BTK_28955: ATP-dependent RNA helicase [K05592; EC 5.6.2.7]
* BTK_15715: ATP-dependent DNA helicase RecQ [K03654; EC 5.6.2.4]
* BTK_08710: ATP-dependent DNA helicase recQ [K03654; EC 5.6.2.4]
* rho (BTK_28230): transcription termination factor Rho [K03628]
* BTK_19985: phosphodiesterase [K18682; EC 3.1.-.-]
* BTK_09380: RNA-metabolising metallo-beta-lactamase [K12574; EC 3.1.-.-]
* BTK_20075: Zn-dependent hydrolase [K12574; EC 3.1.-.-]
* BTK_20985: Zn-dependent hydrolase [K12574; EC 3.1.-.-]
* BTK_30064: metallo-beta-lactamase superfamily protein [K12574; EC 3.1.-.-]
* BTK_24135: 6-phosphofructokinase [K00850; EC 2.7.1.11]
* dnaK (BTK_22755): molecular chaperone DnaK [K04043]
* groEL (BTK_01330): chaperonin GroEL [K04077; EC 5.6.1.7]
* hfq (BTK_19665): RNA-binding protein Hfq [K03666]
* BTK_09440: host factor-I protein [K03666]
* BTK_34496: Hfq protein [K03666]
* BTK_21070: polyphosphate kinase [K00937; EC 2.7.4.1]
